Escherichia_coli_str_K_12_substr_MG1655.mat&Lactobacillus_plantarum_JDM1.mat (Aruldoss-Immanuel/Community_model): Tryptophan metabolism
Organism: Escherichia coli
21 reactions and 20 genes.

1. Acetyl Coenzyme A C-Acetyltransferase
   2 Acetyl-CoA ⇌ Acetoacetyl-CoA + CoA  (unknownCompartment1)
   Genes: 511145.12.peg.2313_org1 or 511145.12.peg.2438_org1 or 511145.12.peg.2438_org1 or 511145.12.peg.2942_org1 or 511145.12.peg.3959_org1 or 511145.12.peg.3959_org1

2. anthranilate synthase
   chorismate + L-glutamine → anthranilate + L-glutamate(1-) + H+ + pyruvate  (unknownCompartment1)
   Genes: 511145.12.peg.1313_org1 and 511145.12.peg.1314_org1

3. anthranilate phosphoribosyltransferase
   anthranilate + 5-Phospho-alpha-D-ribose 1-diphosphate → Diphosphate + N-(5-Phospho-D-ribosyl)anthranilate  (unknownCompartment1)
   Genes: 511145.12.peg.1313_org1

4. phosphoribosylanthranilate isomerase
   N-(5-Phospho-D-ribosyl)anthranilate ⇌ 1-(2-Carboxyphenylamino)-1-deoxy-D-ribulose 5-phosphate  (unknownCompartment1)
   Genes: 511145.12.peg.1312_org1

5. indole-3-glycerol-phosphate synthase
   1-(2-Carboxyphenylamino)-1-deoxy-D-ribulose 5-phosphate + H+ → C-(3-Indolyl)-glycerol 3-phosphate + CO2 + H2O  (unknownCompartment1)
   Genes: 511145.12.peg.1312_org1

6. tryptophan synthase (indoleglycerol phosphate)
   C-(3-Indolyl)-glycerol 3-phosphate + L-serine → Glyceraldehyde 3-phosphate + H2O + L-tryptophan  (unknownCompartment1)
   Genes: 511145.12.peg.1310_org1 and 511145.12.peg.1311_org1

7. Tryptophanase (L-tryptophan) irreversible
   H2O + L-tryptophan → Indole + Ammonium + pyruvate  (unknownCompartment1)
   Genes: 511145.12.peg.3831_org1

8. tryptophan synthase (indole)
   Indole + L-serine → H2O + L-tryptophan  (unknownCompartment1)
   Genes: 511145.12.peg.1310_org1 and 511145.12.peg.1311_org1

9. tryptophan transaminase
   2-Oxoglutarate + L-tryptophan ⇌ L-glutamate(1-) + Indolepyruvate  (unknownCompartment1)
   Genes: 511145.12.peg.2098_org1

10. tryptophan synthase (indoleglycerol phosphate)
   C-(3-Indolyl)-glycerol 3-phosphate → Glyceraldehyde 3-phosphate + Indole  (unknownCompartment1)
   Genes: 511145.12.peg.1310_org1 and 511145.12.peg.1311_org1

11. anthranilate synthase 2
   chorismate + Ammonium → anthranilate + H2O + H+ + pyruvate  (unknownCompartment1)
   Genes: 511145.12.peg.1313_org1 and 511145.12.peg.1314_org1

12. Acetyl Coenzyme A C-Acetyltransferase
   2 Acetyl-CoA ⇌ Acetoacetyl-CoA + CoA  (unknownCompartment2)

13. anthranilate synthase
   chorismate + L-glutamine → anthranilate + L-glutamate(1-) + H+ + pyruvate  (unknownCompartment2)
   Genes: 644042.15.peg.1420_org2 and 644042.15.peg.1421_org2 and 644042.15.peg.1422_org2

14. anthranilate phosphoribosyltransferase
   anthranilate + 5-Phospho-alpha-D-ribose 1-diphosphate → Diphosphate + N-(5-Phospho-D-ribosyl)anthranilate  (unknownCompartment2)
   Genes: 644042.15.peg.1423_org2

15. phosphoribosylanthranilate isomerase
   N-(5-Phospho-D-ribosyl)anthranilate ⇌ 1-(2-Carboxyphenylamino)-1-deoxy-D-ribulose 5-phosphate  (unknownCompartment2)
   Genes: 644042.3.peg.1396_org2

16. indole-3-glycerol-phosphate synthase
   1-(2-Carboxyphenylamino)-1-deoxy-D-ribulose 5-phosphate + H+ → C-(3-Indolyl)-glycerol 3-phosphate + CO2 + H2O  (unknownCompartment2)
   Genes: 644042.15.peg.1424_org2

17. tryptophan synthase (indoleglycerol phosphate)
   C-(3-Indolyl)-glycerol 3-phosphate + L-serine → Glyceraldehyde 3-phosphate + H2O + L-tryptophan  (unknownCompartment2)
   Genes: 644042.15.peg.1426_org2 and 644042.15.peg.1427_org2

18. tryptophan transaminase
   2-Oxoglutarate + L-tryptophan ⇌ L-glutamate(1-) + Indolepyruvate  (unknownCompartment2)
   Genes: 644042.3.peg.2069_org2

19. tryptophan synthase (indoleglycerol phosphate)
   C-(3-Indolyl)-glycerol 3-phosphate → Glyceraldehyde 3-phosphate + Indole  (unknownCompartment2)
   Genes: 644042.15.peg.1426_org2 and 644042.15.peg.1427_org2

20. tryptophan synthase (indole)
   Indole + L-serine → H2O + L-tryptophan  (unknownCompartment2)
   Genes: 644042.15.peg.1426_org2 and 644042.15.peg.1427_org2

21. anthranilate synthase 2
   chorismate + Ammonium → anthranilate + H2O + H+ + pyruvate  (unknownCompartment2)
   Genes: 644042.15.peg.1420_org2 and 644042.15.peg.1421_org2 and 644042.15.peg.1422_org2

Genes: 511145.12.peg.2313_org1, 511145.12.peg.2438_org1, 511145.12.peg.2942_org1, 511145.12.peg.3959_org1, 511145.12.peg.1313_org1, 511145.12.peg.1314_org1, 511145.12.peg.1312_org1, 511145.12.peg.3831_org1, 511145.12.peg.1310_org1, 511145.12.peg.1311_org1, 511145.12.peg.2098_org1, 644042.15.peg.1423_org2, 644042.15.peg.1420_org2, 644042.15.peg.1421_org2, 644042.15.peg.1422_org2, 644042.15.peg.1424_org2, 644042.3.peg.1396_org2, 644042.15.peg.1426_org2, 644042.15.peg.1427_org2, 644042.3.peg.2069_org2